Drug metabolism - other enzymes in Faecalicoccus pleomorphus (metagenomic species pangenome msp_0831)
Subsystem of Gut microbiome atlas model msp_0831, a genome-scale metabolic model of Faecalicoccus pleomorphus (metagenomic species pangenome msp_0831). It holds 8 reactions.
The model file names no subsystems; reactions are grouped by the subsystem or pathway that their identifiers have in BiGG, VMH, KEGG or MetaCyc, so a group may be only a fragment of its pathway.

- Ribose 1-phosphate + 5-FU ⇌ Phosphate + H+ + 5-Fluorouridine in the cytosol. 5-fluorouridine:phosphate alpha-D-ribosyltransferase (EC 2.4.2.3), no gene assigned.
- ATP + 5-Fluorouridine ⇌ ADP + 5-Fluorouridine monophosphate in the cytosol. ATP:5-fluorouridine 5'-phosphotransferase (EC 2.7.1.48), no gene assigned.
- PRPP + 5-FU → PPi + 5-Fluorouridine monophosphate in the cytosol. 5-fluorouridine monophosphate:diphosphate (EC 2.4.2.10), no gene assigned.
- PRPP + Mercaptopurine ⇌ PPi + 6-Thioinosine 5'-monophosphate in the cytosol. 6-thioinosine 5'-monophosphate:diphosphate (EC 2.4.2.8), no gene assigned.
- H2O + NAD + 6-Thioinosine 5'-monophosphate ⇌ NADH + H+ + 6-Thioxanthine 5'-monophosphate in the cytosol. 6-thioinosine 5'-monophosphate:NAD+ oxidoreductase (EC 1.1.1.205), no gene assigned.
- PRPP + 6-Methylmercaptopurine → PPi + 6-Methylthioinosine-5'-monophosphate in the cytosol. 6-methylthiopurine 5'-monophosphate ribonucleotide:diphosphate (EC 2.4.2.8), no gene assigned.
- PRPP + Thioguanine ⇌ PPi + 6-Thioguanosine monophosphate in the cytosol. 6-thioguanosine monophosphate:diphosphate (EC 2.4.2.8), no gene assigned.
- PPi + AMP + L-Glutamate + H+ + 6-Thioguanosine monophosphate → H2O + ATP + L-Glutamine + 6-Thioxanthine 5'-monophosphate in the cytosol. 6-thioxanthine 5'-monophosphate:L-glutamine amido-ligase (EC 6.3.5.2), no gene assigned.